One subsystem of P1_G12 (Mvgnu/glyclact), a genome-scale metabolic model of an organism or community that the file does not name: 5 reactions and 1 gene.
The model file names no subsystems; reactions are grouped by the subsystem or pathway that their identifiers have in BiGG, VMH, KEGG or MetaCyc, so a group may be only a fragment of its pathway.

1. 3  nucleotidase  3  AMP, EC 3.1.3.6
   3 AMP + H2O ⇌ Adenosine + Phosphate  (cytosol)
   Genes: KJGGLKMO_04490
   Rhea 27898, 27899; KEGG R01562; MetaNetX MNXR94935

2. 3  nucleotidase  3  UMP, EC 3.1.3.6
   3 UMP + H2O ⇌ Phosphate + Uridine  (cytosol)
   Genes: KJGGLKMO_04490
   Rhea 27890, 27891; KEGG R01877; MetaNetX MNXR94932

3. 3  nucleotidase  3  cMP, EC 3.1.3.6
   3 CMP + H2O ⇌ Cytidine + Phosphate  (cytosol)
   Genes: KJGGLKMO_04490
   Rhea 27894, 27895; KEGG R02370; MetaNetX MNXR94934

4. 3  nucleotidase  guanosine 3  phosphate, EC 3.1.3.6
   Guanosine 3 phosphate + H2O ⇌ Guanosine + Phosphate  (cytosol)
   Genes: KJGGLKMO_04490
   Rhea 27862, 27863; KEGG R02148; MetaNetX MNXR94936

5. Uricase, EC 1.7.3.3
   2 H2O + O2 + Urate → Allantoin + CO2 + Hydrogen peroxide  (cytosol)
   Rhea 30651, 30652; MetaNetX MNXR105159

Subsystem: Nucleotides and nucleic acids